# Fatty acid metabolism - Citrobacter youngae
KEGG pathway cyo01212
Organism: Citrobacter youngae (Prokaryotes > Bacteria > Enterobacteria > Citrobacter)
The steps and any description are KEGG's general ones. This genome's genes are matched to them by orthology.
Class: Pathway map

Fatty acid biosynthesis, elongation (module M00083, complete in this genome)
Step 1: Acetyl-[acyl-carrier protein] + Malonyl-[acyl-carrier protein] => Acetoacetyl-[acp]. Acetyl-[acyl-carrier protein] + Malonyl-[acyl-carrier protein] <=> Acetoacetyl-[acp] + CO2 + Acyl-carrier protein (R04355, EC 2.3.1.179, 2.3.1.41). Catalysed by 3-oxoacyl-[acyl-carrier-protein] synthase I: CD187_07520; 3-oxoacyl-[acyl-carrier-protein] synthase II: CD187_14455.
Step 2: Acetoacetyl-[acp] => (3R)-3-Hydroxybutanoyl-[acyl-carrier protein]. (3R)-3-Hydroxybutanoyl-[acyl-carrier protein] + NADP+ <=> Acetoacetyl-[acp] + NADPH + H+ (R04533, EC 1.1.1.100). Catalysed by 3-oxoacyl-[acyl-carrier protein] reductase: fabG (CD187_14465).
Step 3: (3R)-3-Hydroxybutanoyl-[acyl-carrier protein] => But-2-enoyl-[acyl-carrier protein]. (3R)-3-Hydroxybutanoyl-[acyl-carrier protein] <=> But-2-enoyl-[acyl-carrier protein] + H2O (R04428, EC 4.2.1.59). Catalysed by 3-hydroxyacyl-[acyl-carrier protein] dehydratase / trans-2-decenoyl-[acyl-carrier protein] isomerase: CD187_15070; 3-hydroxyacyl-[acyl-carrier-protein] dehydratase: fabZ (CD187_19585).
Step 4: But-2-enoyl-[acyl-carrier protein] => Butyryl-[acp]. Butyryl-[acp] + NAD+ <=> But-2-enoyl-[acyl-carrier protein] + NADH + H+ (R04429, EC 1.3.1.9). Catalysed by enoyl-[acyl-carrier protein] reductase I: CD187_11005; enoyl-[acyl-carrier protein] reductase / trans-2-enoyl-CoA reductase (NAD+): CD187_23885. Alternatively: Butyryl-[acp] + NADP+ <=> But-2-enoyl-[acyl-carrier protein] + NADPH + H+ (R04430, EC 1.3.1.10). Catalysed by enoyl-[acyl-carrier protein] reductase I: CD187_11005.
Step 5: Butyryl-[acp] + Malonyl-[acyl-carrier protein] => 3-Oxohexanoyl-[acp]. Butyryl-[acp] + Malonyl-[acyl-carrier protein] <=> 3-Oxohexanoyl-[acp] + CO2 + Acyl-carrier protein (R04952, EC 2.3.1.179, 2.3.1.41). Catalysed by 3-oxoacyl-[acyl-carrier-protein] synthase I: CD187_07520; 3-oxoacyl-[acyl-carrier-protein] synthase II: CD187_14455.
Step 6: 3-Oxohexanoyl-[acp] => (3R)-3-Hydroxyhexanoyl-[acyl-carrier protein]. (3R)-3-Hydroxyhexanoyl-[acyl-carrier protein] + NADP+ <=> 3-Oxohexanoyl-[acp] + NADPH + H+ (R04953, EC 1.1.1.100). Catalysed by 3-oxoacyl-[acyl-carrier protein] reductase: fabG.
Step 7: (3R)-3-Hydroxyhexanoyl-[acyl-carrier protein] => trans-Hex-2-enoyl-[acp]. (3R)-3-Hydroxyhexanoyl-[acyl-carrier protein] <=> trans-Hex-2-enoyl-[acp] + H2O (R04954, EC 4.2.1.59). Catalysed by 3-hydroxyacyl-[acyl-carrier protein] dehydratase / trans-2-decenoyl-[acyl-carrier protein] isomerase: CD187_15070; 3-hydroxyacyl-[acyl-carrier-protein] dehydratase: fabZ.
Step 8: trans-Hex-2-enoyl-[acp] => Hexanoyl-[acp]. Hexanoyl-[acp] + NAD+ <=> trans-Hex-2-enoyl-[acp] + NADH + H+ (R04955, EC 1.3.1.9). Catalysed by enoyl-[acyl-carrier protein] reductase I: CD187_11005; enoyl-[acyl-carrier protein] reductase / trans-2-enoyl-CoA reductase (NAD+): CD187_23885. Alternatively: Hexanoyl-[acp] + NADP+ <=> trans-Hex-2-enoyl-[acp] + NADPH + H+ (R04956, EC 1.3.1.10). Catalysed by enoyl-[acyl-carrier protein] reductase I: CD187_11005.
Step 9: Hexanoyl-[acp] + Malonyl-[acyl-carrier protein] => 3-Oxooctanoyl-[acp]. Hexanoyl-[acp] + Malonyl-[acyl-carrier protein] <=> 3-Oxooctanoyl-[acp] + CO2 + Acyl-carrier protein (R04957, EC 2.3.1.179, 2.3.1.41). Catalysed by 3-oxoacyl-[acyl-carrier-protein] synthase I: CD187_07520; 3-oxoacyl-[acyl-carrier-protein] synthase II: CD187_14455.
Step 10: 3-Oxooctanoyl-[acp] => (3R)-3-Hydroxyoctanoyl-[acyl-carrier protein]. (3R)-3-Hydroxyoctanoyl-[acyl-carrier protein] + NADP+ <=> 3-Oxooctanoyl-[acp] + NADPH + H+ (R04536, EC 1.1.1.100). Catalysed by 3-oxoacyl-[acyl-carrier protein] reductase: fabG.
Step 11: (3R)-3-Hydroxyoctanoyl-[acyl-carrier protein] => trans-Oct-2-enoyl-[acp]. (3R)-3-Hydroxyoctanoyl-[acyl-carrier protein] <=> trans-Oct-2-enoyl-[acp] + H2O (R04537, EC 4.2.1.59). Catalysed by 3-hydroxyacyl-[acyl-carrier protein] dehydratase / trans-2-decenoyl-[acyl-carrier protein] isomerase: CD187_15070; 3-hydroxyacyl-[acyl-carrier-protein] dehydratase: fabZ.
Step 12: trans-Oct-2-enoyl-[acp] => Octanoyl-[acp]. Octanoyl-[acp] + NAD+ <=> trans-Oct-2-enoyl-[acp] + NADH + H+ (R04958, EC 1.3.1.9). Catalysed by enoyl-[acyl-carrier protein] reductase I: CD187_11005; enoyl-[acyl-carrier protein] reductase / trans-2-enoyl-CoA reductase (NAD+): CD187_23885. Alternatively: Octanoyl-[acp] + NADP+ <=> trans-Oct-2-enoyl-[acp] + NADPH + H+ (R04959, EC 1.3.1.10). Catalysed by enoyl-[acyl-carrier protein] reductase I: CD187_11005.
Step 13: Octanoyl-[acp] + Malonyl-[acyl-carrier protein] => 3-Oxodecanoyl-[acp]. Octanoyl-[acp] + Malonyl-[acyl-carrier protein] <=> 3-Oxodecanoyl-[acp] + CO2 + Acyl-carrier protein (R04960, EC 2.3.1.179, 2.3.1.41). Catalysed by 3-oxoacyl-[acyl-carrier-protein] synthase I: CD187_07520; 3-oxoacyl-[acyl-carrier-protein] synthase II: CD187_14455.
Step 14: 3-Oxodecanoyl-[acp] => (3R)-3-Hydroxydecanoyl-[acyl-carrier protein]. (3R)-3-Hydroxydecanoyl-[acyl-carrier protein] + NADP+ <=> 3-Oxodecanoyl-[acp] + NADPH (R04534, EC 1.1.1.100). Catalysed by 3-oxoacyl-[acyl-carrier protein] reductase: fabG.
Step 15: (3R)-3-Hydroxydecanoyl-[acyl-carrier protein] => trans-Dec-2-enoyl-[acp]. (3R)-3-Hydroxydecanoyl-[acyl-carrier protein] <=> trans-Dec-2-enoyl-[acp] + H2O (R04535, EC 4.2.1.59). Catalysed by 3-hydroxyacyl-[acyl-carrier protein] dehydratase / trans-2-decenoyl-[acyl-carrier protein] isomerase: CD187_15070; 3-hydroxyacyl-[acyl-carrier-protein] dehydratase: fabZ.
Step 16: trans-Dec-2-enoyl-[acp] => Decanoyl-[acp]. Decanoyl-[acp] + NAD+ <=> trans-Dec-2-enoyl-[acp] + NADH + H+ (R04961, EC 1.3.1.9). Catalysed by enoyl-[acyl-carrier protein] reductase I: CD187_11005; enoyl-[acyl-carrier protein] reductase / trans-2-enoyl-CoA reductase (NAD+): CD187_23885. Alternatively: Decanoyl-[acp] + NADP+ <=> trans-Dec-2-enoyl-[acp] + NADPH + H+ (R04962, EC 1.3.1.10). Catalysed by enoyl-[acyl-carrier protein] reductase I: CD187_11005.
Step 17: Decanoyl-[acp] + Malonyl-[acyl-carrier protein] => 3-Oxododecanoyl-[acp]. Decanoyl-[acp] + Malonyl-[acyl-carrier protein] <=> 3-Oxododecanoyl-[acp] + CO2 + Acyl-carrier protein (R04963, EC 2.3.1.179, 2.3.1.41). Catalysed by 3-oxoacyl-[acyl-carrier-protein] synthase I: CD187_07520; 3-oxoacyl-[acyl-carrier-protein] synthase II: CD187_14455.
Step 18: 3-Oxododecanoyl-[acp] => (3R)-3-Hydroxydodecanoyl-[acyl-carrier protein]. (3R)-3-Hydroxydodecanoyl-[acyl-carrier protein] + NADP+ <=> 3-Oxododecanoyl-[acp] + NADPH + H+ (R04964, EC 1.1.1.100). Catalysed by 3-oxoacyl-[acyl-carrier protein] reductase: fabG.
Step 19: (3R)-3-Hydroxydodecanoyl-[acyl-carrier protein] => trans-Dodec-2-enoyl-[acp]. (3R)-3-Hydroxydodecanoyl-[acyl-carrier protein] <=> trans-Dodec-2-enoyl-[acp] + H2O (R04965, EC 4.2.1.59). Catalysed by 3-hydroxyacyl-[acyl-carrier protein] dehydratase / trans-2-decenoyl-[acyl-carrier protein] isomerase: CD187_15070; 3-hydroxyacyl-[acyl-carrier-protein] dehydratase: fabZ.
Step 20: trans-Dodec-2-enoyl-[acp] => Dodecanoyl-[acyl-carrier protein]. Dodecanoyl-[acyl-carrier protein] + NAD+ <=> trans-Dodec-2-enoyl-[acp] + NADH + H+ (R04724, EC 1.3.1.9). Catalysed by enoyl-[acyl-carrier protein] reductase I: CD187_11005; enoyl-[acyl-carrier protein] reductase / trans-2-enoyl-CoA reductase (NAD+): CD187_23885. Alternatively: Dodecanoyl-[acyl-carrier protein] + NADP+ <=> trans-Dodec-2-enoyl-[acp] + NADPH + H+ (R04725, EC 1.3.1.10). Catalysed by enoyl-[acyl-carrier protein] reductase I: CD187_11005.
Step 21: Dodecanoyl-[acyl-carrier protein] + Malonyl-[acyl-carrier protein] => 3-Oxotetradecanoyl-[acp]. Dodecanoyl-[acyl-carrier protein] + Malonyl-[acyl-carrier protein] <=> 3-Oxotetradecanoyl-[acp] + CO2 + Acyl-carrier protein (R04726, EC 2.3.1.179, 2.3.1.41). Catalysed by 3-oxoacyl-[acyl-carrier-protein] synthase I: CD187_07520; 3-oxoacyl-[acyl-carrier-protein] synthase II: CD187_14455.
Step 22: 3-Oxotetradecanoyl-[acp] => (3R)-3-Hydroxytetradecanoyl-[acyl-carrier protein]. (3R)-3-Hydroxytetradecanoyl-[acyl-carrier protein] + NADP+ <=> 3-Oxotetradecanoyl-[acp] + NADPH + H+ (R04566, EC 1.1.1.100). Catalysed by 3-oxoacyl-[acyl-carrier protein] reductase: fabG.
Step 23: (3R)-3-Hydroxytetradecanoyl-[acyl-carrier protein] => trans-Tetradec-2-enoyl-[acp]. (3R)-3-Hydroxytetradecanoyl-[acyl-carrier protein] <=> trans-Tetradec-2-enoyl-[acp] + H2O (R04568, EC 4.2.1.59). Catalysed by 3-hydroxyacyl-[acyl-carrier protein] dehydratase / trans-2-decenoyl-[acyl-carrier protein] isomerase: CD187_15070; 3-hydroxyacyl-[acyl-carrier-protein] dehydratase: fabZ.
Step 24: trans-Tetradec-2-enoyl-[acp] => Tetradecanoyl-[acp]. Tetradecanoyl-[acp] + NAD+ <=> trans-Tetradec-2-enoyl-[acp] + NADH + H+ (R04966, EC 1.3.1.9). Catalysed by enoyl-[acyl-carrier protein] reductase I: CD187_11005; enoyl-[acyl-carrier protein] reductase / trans-2-enoyl-CoA reductase (NAD+): CD187_23885. Alternatively: Tetradecanoyl-[acp] + NADP+ <=> trans-Tetradec-2-enoyl-[acp] + NADPH + H+ (R04967, EC 1.3.1.10). Catalysed by enoyl-[acyl-carrier protein] reductase I: CD187_11005.
Step 25: Tetradecanoyl-[acp] + Malonyl-[acyl-carrier protein] => 3-Oxohexadecanoyl-[acp]. Tetradecanoyl-[acp] + Malonyl-[acyl-carrier protein] <=> 3-Oxohexadecanoyl-[acp] + CO2 + Acyl-carrier protein (R04968, EC 2.3.1.179, 2.3.1.41). Catalysed by 3-oxoacyl-[acyl-carrier-protein] synthase I: CD187_07520; 3-oxoacyl-[acyl-carrier-protein] synthase II: CD187_14455.
Step 26: 3-Oxohexadecanoyl-[acp] => (3R)-3-Hydroxypalmitoyl-[acyl-carrier protein]. (3R)-3-Hydroxypalmitoyl-[acyl-carrier protein] + NADP+ <=> 3-Oxohexadecanoyl-[acp] + NADPH + H+ (R04543, EC 1.1.1.100). Catalysed by 3-oxoacyl-[acyl-carrier protein] reductase: fabG.
Step 27: (3R)-3-Hydroxypalmitoyl-[acyl-carrier protein] => trans-Hexadec-2-enoyl-[acp]. (3R)-3-Hydroxypalmitoyl-[acyl-carrier protein] <=> trans-Hexadec-2-enoyl-[acp] + H2O (R04544, EC 4.2.1.59). Catalysed by 3-hydroxyacyl-[acyl-carrier protein] dehydratase / trans-2-decenoyl-[acyl-carrier protein] isomerase: CD187_15070; 3-hydroxyacyl-[acyl-carrier-protein] dehydratase: fabZ.
Step 28: trans-Hexadec-2-enoyl-[acp] => Hexadecanoyl-[acp]. Hexadecanoyl-[acp] + NAD+ <=> trans-Hexadec-2-enoyl-[acp] + NADH + H+ (R04969, EC 1.3.1.9). Catalysed by enoyl-[acyl-carrier protein] reductase I: CD187_11005; enoyl-[acyl-carrier protein] reductase / trans-2-enoyl-CoA reductase (NAD+): CD187_23885. Alternatively: Hexadecanoyl-[acp] + NADP+ <=> trans-Hexadec-2-enoyl-[acp] + NADPH + H+ (R04970, EC 1.3.1.10). Catalysed by enoyl-[acyl-carrier protein] reductase I: CD187_11005.

beta-Oxidation (module M00087, complete in this genome)
Step 1: Palmitoyl-CoA => trans-Hexadec-2-enoyl-CoA. Palmitoyl-CoA + FAD <=> trans-Hexadec-2-enoyl-CoA + FADH2 (R01279, EC 1.3.99.-). Catalysed by acyl-CoA dehydrogenase: fadE (CD187_19330).
Step 2: trans-Hexadec-2-enoyl-CoA <=> (S)-3-Hydroxyhexadecanoyl-CoA. (S)-3-Hydroxyhexadecanoyl-CoA <=> trans-Hexadec-2-enoyl-CoA + H2O (R04738, EC 4.2.1.17). Catalysed by enoyl-CoA hydratase: CD187_14250; 3-hydroxyacyl-CoA dehydrogenase / enoyl-CoA hydratase / 3-hydroxybutyryl-CoA epimerase: fadJ (CD187_07470); 3-hydroxyacyl-CoA dehydrogenase / enoyl-CoA hydratase / 3-hydroxybutyryl-CoA epimerase / enoyl-CoA isomerase: fadB (CD187_23520).
Step 3: (S)-3-Hydroxyhexadecanoyl-CoA <=> 3-Oxopalmitoyl-CoA. (S)-3-Hydroxyhexadecanoyl-CoA + NAD+ <=> 3-Oxopalmitoyl-CoA + NADH + H+ (R04737, EC 1.1.1.35). Catalysed by 3-hydroxyacyl-CoA dehydrogenase / enoyl-CoA hydratase / 3-hydroxybutyryl-CoA epimerase: fadJ; 3-hydroxyacyl-CoA dehydrogenase / enoyl-CoA hydratase / 3-hydroxybutyryl-CoA epimerase / enoyl-CoA isomerase: fadB.
Step 4: 3-Oxopalmitoyl-CoA <=> Tetradecanoyl-CoA + Acetyl-CoA. Tetradecanoyl-CoA + Acetyl-CoA <=> CoA + 3-Oxopalmitoyl-CoA (R03991, EC 2.3.1.16). Catalysed by acetyl-CoA acyltransferase: fadI (CD187_07465), fadA (CD187_23525).
Step 5: Tetradecanoyl-CoA => trans-Tetradec-2-enoyl-CoA. Tetradecanoyl-CoA + FAD <=> trans-Tetradec-2-enoyl-CoA + FADH2 (R03990, EC 1.3.99.-). Catalysed by acyl-CoA dehydrogenase: fadE.
Step 6: trans-Tetradec-2-enoyl-CoA <=> (S)-3-Hydroxytetradecanoyl-CoA. (S)-3-Hydroxytetradecanoyl-CoA <=> trans-Tetradec-2-enoyl-CoA + H2O (R04740, EC 4.2.1.17). Catalysed by enoyl-CoA hydratase: CD187_14250; 3-hydroxyacyl-CoA dehydrogenase / enoyl-CoA hydratase / 3-hydroxybutyryl-CoA epimerase: fadJ; 3-hydroxyacyl-CoA dehydrogenase / enoyl-CoA hydratase / 3-hydroxybutyryl-CoA epimerase / enoyl-CoA isomerase: fadB.
Step 7: (S)-3-Hydroxytetradecanoyl-CoA <=> 3-Oxotetradecanoyl-CoA. (S)-3-Hydroxytetradecanoyl-CoA + NAD+ <=> 3-Oxotetradecanoyl-CoA + NADH (R04739, EC 1.1.1.35). Catalysed by 3-hydroxyacyl-CoA dehydrogenase / enoyl-CoA hydratase / 3-hydroxybutyryl-CoA epimerase: fadJ; 3-hydroxyacyl-CoA dehydrogenase / enoyl-CoA hydratase / 3-hydroxybutyryl-CoA epimerase / enoyl-CoA isomerase: fadB.
Step 8: 3-Oxotetradecanoyl-CoA <=> Lauroyl-CoA + Acetyl-CoA. Lauroyl-CoA + Acetyl-CoA <=> CoA + 3-Oxotetradecanoyl-CoA (R03858, EC 2.3.1.16). Catalysed by acetyl-CoA acyltransferase: fadI, fadA.
Step 9: Lauroyl-CoA => 2-trans-Dodecenoyl-CoA. Lauroyl-CoA + FAD <=> 2-trans-Dodecenoyl-CoA + FADH2 (R03857, EC 1.3.99.-). Catalysed by acyl-CoA dehydrogenase: fadE.
Step 10: 2-trans-Dodecenoyl-CoA <=> (S)-3-Hydroxydodecanoyl-CoA. (S)-3-Hydroxydodecanoyl-CoA <=> 2-trans-Dodecenoyl-CoA + H2O (R04170, EC 4.2.1.17). Catalysed by enoyl-CoA hydratase: CD187_14250; 3-hydroxyacyl-CoA dehydrogenase / enoyl-CoA hydratase / 3-hydroxybutyryl-CoA epimerase: fadJ; 3-hydroxyacyl-CoA dehydrogenase / enoyl-CoA hydratase / 3-hydroxybutyryl-CoA epimerase / enoyl-CoA isomerase: fadB.
Step 11: (S)-3-Hydroxydodecanoyl-CoA <=> 3-Oxododecanoyl-CoA. (S)-3-Hydroxydodecanoyl-CoA + NAD+ <=> 3-Oxododecanoyl-CoA + NADH + H+ (R04741, EC 1.1.1.35). Catalysed by 3-hydroxyacyl-CoA dehydrogenase / enoyl-CoA hydratase / 3-hydroxybutyryl-CoA epimerase: fadJ; 3-hydroxyacyl-CoA dehydrogenase / enoyl-CoA hydratase / 3-hydroxybutyryl-CoA epimerase / enoyl-CoA isomerase: fadB.
Step 12: 3-Oxododecanoyl-CoA <=> Decanoyl-CoA + Acetyl-CoA. Decanoyl-CoA + Acetyl-CoA <=> CoA + 3-Oxododecanoyl-CoA (R04742, EC 2.3.1.16). Catalysed by acetyl-CoA acyltransferase: fadI, fadA.
Step 13: Decanoyl-CoA => trans-Dec-2-enoyl-CoA. Decanoyl-CoA + FAD <=> trans-Dec-2-enoyl-CoA + FADH2 (R04754, EC 1.3.99.-). Catalysed by acyl-CoA dehydrogenase: fadE.
Step 14: trans-Dec-2-enoyl-CoA <=> (S)-Hydroxydecanoyl-CoA. (S)-Hydroxydecanoyl-CoA <=> trans-Dec-2-enoyl-CoA + H2O (R04744, EC 4.2.1.17). Catalysed by enoyl-CoA hydratase: CD187_14250; 3-hydroxyacyl-CoA dehydrogenase / enoyl-CoA hydratase / 3-hydroxybutyryl-CoA epimerase: fadJ; 3-hydroxyacyl-CoA dehydrogenase / enoyl-CoA hydratase / 3-hydroxybutyryl-CoA epimerase / enoyl-CoA isomerase: fadB.
Step 15: (S)-Hydroxydecanoyl-CoA <=> 3-Oxodecanoyl-CoA. Reaction R04743. No gene is listed for this step.
Step 16: 3-Oxodecanoyl-CoA <=> Octanoyl-CoA + Acetyl-CoA. Octanoyl-CoA + Acetyl-CoA <=> CoA + 3-Oxodecanoyl-CoA (R03778, EC 2.3.1.16). Catalysed by acetyl-CoA acyltransferase: fadI, fadA.
Step 17: Octanoyl-CoA => trans-Oct-2-enoyl-CoA. Octanoyl-CoA + FAD <=> trans-Oct-2-enoyl-CoA + FADH2 (R03777, EC 1.3.99.-). Catalysed by acyl-CoA dehydrogenase: fadE.
Step 18: trans-Oct-2-enoyl-CoA <=> (S)-3-Hydroxyoctanoyl-CoA. (S)-3-Hydroxyoctanoyl-CoA <=> trans-Oct-2-enoyl-CoA + H2O (R04746, EC 4.2.1.17). Catalysed by enoyl-CoA hydratase: CD187_14250; 3-hydroxyacyl-CoA dehydrogenase / enoyl-CoA hydratase / 3-hydroxybutyryl-CoA epimerase: fadJ; 3-hydroxyacyl-CoA dehydrogenase / enoyl-CoA hydratase / 3-hydroxybutyryl-CoA epimerase / enoyl-CoA isomerase: fadB.
Step 19: (S)-3-Hydroxyoctanoyl-CoA <=> 3-Oxooctanoyl-CoA. (S)-3-Hydroxyoctanoyl-CoA + NAD+ <=> 3-Oxooctanoyl-CoA + NADH + H+ (R04745, EC 1.1.1.35). Catalysed by 3-hydroxyacyl-CoA dehydrogenase / enoyl-CoA hydratase / 3-hydroxybutyryl-CoA epimerase: fadJ; 3-hydroxyacyl-CoA dehydrogenase / enoyl-CoA hydratase / 3-hydroxybutyryl-CoA epimerase / enoyl-CoA isomerase: fadB.
Step 20: 3-Oxooctanoyl-CoA <=> Hexanoyl-CoA + Acetyl-CoA. Hexanoyl-CoA + Acetyl-CoA <=> CoA + 3-Oxooctanoyl-CoA (R04747, EC 2.3.1.16). Catalysed by acetyl-CoA acyltransferase: fadI, fadA.
Step 21: Hexanoyl-CoA => trans-Hex-2-enoyl-CoA. Hexanoyl-CoA + FAD <=> trans-Hex-2-enoyl-CoA + FADH2 (R04751, EC 1.3.99.-). Catalysed by acyl-CoA dehydrogenase: fadE.
Step 22: trans-Hex-2-enoyl-CoA <=> (S)-Hydroxyhexanoyl-CoA. (S)-Hydroxyhexanoyl-CoA <=> trans-Hex-2-enoyl-CoA + H2O (R04749, EC 4.2.1.17). Catalysed by enoyl-CoA hydratase: CD187_14250; 3-hydroxyacyl-CoA dehydrogenase / enoyl-CoA hydratase / 3-hydroxybutyryl-CoA epimerase: fadJ; 3-hydroxyacyl-CoA dehydrogenase / enoyl-CoA hydratase / 3-hydroxybutyryl-CoA epimerase / enoyl-CoA isomerase: fadB.
Step 23: (S)-Hydroxyhexanoyl-CoA <=> 3-Oxohexanoyl-CoA. (S)-Hydroxyhexanoyl-CoA + NAD+ <=> 3-Oxohexanoyl-CoA + NADH + H+ (R04748, EC 1.1.1.35). Catalysed by 3-hydroxyacyl-CoA dehydrogenase / enoyl-CoA hydratase / 3-hydroxybutyryl-CoA epimerase: fadJ; 3-hydroxyacyl-CoA dehydrogenase / enoyl-CoA hydratase / 3-hydroxybutyryl-CoA epimerase / enoyl-CoA isomerase: fadB.
Step 24: 3-Oxohexanoyl-CoA <=> Butanoyl-CoA + Acetyl-CoA. Acetyl-CoA + Butanoyl-CoA <=> CoA + 3-Oxohexanoyl-CoA (R01177, EC 2.3.1.16, 2.3.1.9). Catalysed by acetyl-CoA C-acetyltransferase: CD187_04610, CD187_11835; acetyl-CoA acyltransferase: fadI, fadA.
Step 25: Butanoyl-CoA <=> Crotonoyl-CoA. Butanoyl-CoA + FAD <=> FADH2 + Crotonoyl-CoA (R01175, EC 1.3.99.-). Catalysed by acyl-CoA dehydrogenase: fadE.
Step 26: Crotonoyl-CoA <=> (S)-3-Hydroxybutanoyl-CoA. (S)-3-Hydroxybutanoyl-CoA <=> Crotonoyl-CoA + H2O (R03026, EC 4.2.1.17). Catalysed by enoyl-CoA hydratase: CD187_14250; 3-hydroxyacyl-CoA dehydrogenase / enoyl-CoA hydratase / 3-hydroxybutyryl-CoA epimerase: fadJ; 3-hydroxyacyl-CoA dehydrogenase / enoyl-CoA hydratase / 3-hydroxybutyryl-CoA epimerase / enoyl-CoA isomerase: fadB.
Step 27: (S)-3-Hydroxybutanoyl-CoA <=> Acetoacetyl-CoA. (S)-3-Hydroxybutanoyl-CoA + NAD+ <=> Acetoacetyl-CoA + NADH + H+ (R01975, EC 1.1.1.35). Catalysed by 3-hydroxyacyl-CoA dehydrogenase / enoyl-CoA hydratase / 3-hydroxybutyryl-CoA epimerase: fadJ; 3-hydroxyacyl-CoA dehydrogenase / enoyl-CoA hydratase / 3-hydroxybutyryl-CoA epimerase / enoyl-CoA isomerase: fadB.
Step 28: Acetoacetyl-CoA <=> Acetyl-CoA. 2 Acetyl-CoA <=> CoA + Acetoacetyl-CoA (R00238, EC 2.3.1.16, 2.3.1.9). Catalysed by acetyl-CoA C-acetyltransferase: CD187_04610, CD187_11835; acetyl-CoA acyltransferase: fadI, fadA.

Fatty acid biosynthesis, initiation (module M00082, complete in this genome)
Step 1: Acetyl-CoA => Malonyl-CoA. ATP + Acetyl-CoA + HCO3- <=> ADP + Orthophosphate + Malonyl-CoA (R00742, EC 6.4.1.2). Catalysed by acetyl-CoA carboxylase, biotin carboxylase subunit: accC (CD187_02280); acetyl-CoA carboxylase carboxyl transferase subunit alpha: accA (CD187_19560); acetyl-CoA carboxylase carboxyl transferase subunit beta: accD (CD187_07575); acetyl-CoA carboxylase biotin carboxyl carrier protein: accB (CD187_02285).
Step 2: Malonyl-CoA => Malonyl-[acyl-carrier protein]. Malonyl-CoA + Acyl-carrier protein <=> CoA + Malonyl-[acyl-carrier protein] (R01626, EC 2.3.1.39). Catalysed by [acyl-carrier-protein] S-malonyltransferase: fabD (CD187_14470).
Step 3: From the substrate of step 1: Acetyl-CoA => Acetyl-[acyl-carrier protein]. Reaction R01624. No gene is listed for this step.
Step 4: Acetyl-[acyl-carrier protein] + Malonyl-[acyl-carrier protein] => Acetoacetyl-[acp]. Reaction R04355 (CD187_07520, CD187_14455), as in step 1 of module M00083.
  Alternative to steps 3-4: Acetyl-CoA + Malonyl-[acyl-carrier protein] => Acetoacetyl-[acp]. Acetyl-CoA + Malonyl-[acyl-carrier protein] <=> Acetoacetyl-[acp] + CoA + CO2 (R10707, EC 2.3.1.180). Catalysed by 3-oxoacyl-[acyl-carrier-protein] synthase III: CD187_14475.

Further reactions
  Hexadecanoic acid => Palmitoyl-CoA. ATP + Hexadecanoic acid + CoA <=> AMP + Palmitoyl-CoA + Diphosphate (R01280, EC 6.2.1.3). Catalysed by long-chain-fatty-acid---CoA ligase: CD187_10190.
  Hexadecanoyl-[acp] => 3-Oxostearoyl-[acp]. Hexadecanoyl-[acp] + Malonyl-[acyl-carrier protein] <=> 3-Oxostearoyl-[acp] + Acyl-carrier protein + CO2 (R07762, EC 2.3.1.179, 2.3.1.41). Catalysed by 3-oxoacyl-[acyl-carrier-protein] synthase I: CD187_07520; 3-oxoacyl-[acyl-carrier-protein] synthase II: CD187_14455.
  3-Oxostearoyl-[acp] => (3R)-3-Hydroxyoctadecanoyl-[acyl-carrier protein]. 3-Oxostearoyl-[acp] + NADPH + H+ <=> (3R)-3-Hydroxyoctadecanoyl-[acyl-carrier protein] + NADP+ (R07763, EC 1.1.1.100). Catalysed by 3-oxoacyl-[acyl-carrier protein] reductase: fabG.
  (3R)-3-Hydroxyoctadecanoyl-[acyl-carrier protein] => (2E)-Octadecenoyl-[acp]. (3R)-3-Hydroxyoctadecanoyl-[acyl-carrier protein] <=> (2E)-Octadecenoyl-[acp] + H2O (R07764, EC 2.3.1.-, 4.2.1.-). Catalysed by 3-hydroxyacyl-[acyl-carrier-protein] dehydratase: fabZ.
  (2E)-Octadecenoyl-[acp] => Octadecanoyl-[acyl-carrier protein]. (2E)-Octadecenoyl-[acp] + NADH + H+ <=> Octadecanoyl-[acyl-carrier protein] + NAD+ (R07765, EC 1.3.1.9). Catalysed by enoyl-[acyl-carrier protein] reductase I: CD187_11005.

Modules complete in this genome
  beta-Oxidation, acyl-CoA synthesis (M00086)
  Fatty acid biosynthesis, initiation (M00082)
  Fatty acid biosynthesis, elongation (M00083)
  beta-Oxidation (M00087)
